One subsystem of 126 (SBRG/bigg_models), a genome-scale metabolic model of an organism or community that the file does not name: 38 reactions and 29 genes.

1. D-alanine-D-alanine dipeptidase, EC 3.4.13.22
   H2O + D-Alanyl-D-alanine → 2 D-Alanine  (cytosol)
   Genes: ECBD_2151

2. Murein D,D-endopeptidase (murein3px4p) (periplasm)
   two disacharide linked murein units, tripeptide crosslinked tetrapeptide (A2pm->D-ala) (middle of chain) + H2O → two linked disacharide tetrapeptide and tripeptide murein units (uncrosslinked, middle of chain)  (periplasm)
   Genes: ECBD_0560 or ECBD_1331 or ECBD_1524

3. Murein lytic transglycosylase (murein4p3p) (periplasm)
   two linked disacharide tetrapeptide and tripeptide murein units (uncrosslinked, middle of chain) → N-Acetyl-D-glucosamine(anhydrous)N-Acetylmuramyl-tetrapeptide + N-Acetyl-D-glucosamine(anhydrous)N-Acetylmuramyl-tripeptide  (periplasm)
   Genes: ECBD_2429 or ECBD_1126 or ECBD_0776 or ECBD_3628 or ECBD_0909 or ECBD_1024

4. N-Acetyl-D-glucosamine(anhydrous)N-Acetylmuramyl-tripeptide amidase (periplasm)
   N-Acetyl-D-glucosamine(anhydrous)N-Acetylmuramyl-tripeptide + H2O → L-alanine-D-glutamate-meso-2,6-diaminoheptanedioate + N-Acetyl-D-glucosamine(anhydrous)N-Acetylmuramic acid  (periplasm)
   Genes: ECBD_1247 or ECBD_0908 or ECBD_3865

5. Tripeptide (LalaDgluMdap) transport via ABC system (periplasm)
   ATP [cytosol] + H2O [cytosol] + L-alanine-D-glutamate-meso-2,6-diaminoheptanedioate [periplasm] → ADP [cytosol] + Phosphate [cytosol] + H+ [cytosol] + L-alanine-D-glutamate-meso-2,6-diaminoheptanedioate [cytosol]
   Genes: ECBD_2287 and ECBD_2378 and ECBD_2377 and ECBD_2376 and ECBD_2375

6. L-alanyl-gamma-D-glutamyl-meso-diaminopimelate hydrolase
   H2O + L-alanine-D-glutamate-meso-2,6-diaminoheptanedioate → L-alanine-D-glutamate + meso-2,6-Diaminoheptanedioate  (cytosol)
   Genes: ECBD_2291

7. L-alanyl-gamma-glutamate epimerase, EC 5.1.1.20
   L-alanine-D-glutamate ⇌ L-alanine-L-glutamate  (cytosol)
   Genes: ECBD_2292

8. L-alanyl-gamma-L-glutamate peptidase, EC 3.4.13.18
   L-alanine-L-glutamate + H2O → L-Alanine + L-Glutamate  (cytosol)
   Genes: ECBD_3384

9. UDP-N-acetylmuramate:L-alanyl-gamma-D-glutamyl-meso-diaminopimelate ligase
   ATP + UDP-N-acetylmuramate + L-alanine-D-glutamate-meso-2,6-diaminoheptanedioate → ADP + Phosphate + H+ + UDP-N-acetylmuramoyl-L-alanyl-D-gamma-glutamyl-meso-2,6-diaminopimelate  (cytosol)
   Genes: ECBD_3801

10. GlcNAc-anhMurNAc transport in via proton symport (periplasm)
   H+ [periplasm] + N-Acetyl-D-glucosamine(anhydrous)N-Acetylmuramic acid [periplasm] → N-Acetyl-D-glucosamine(anhydrous)N-Acetylmuramic acid [cytosol] + H+ [cytosol]
   Genes: ECBD_3225

11. N-Acetyl-D-glucosamine(anhydrous)N-Acetylmuramyl beta -1,4-N-acetylglucosaminidase
   N-Acetyl-D-glucosamine(anhydrous)N-Acetylmuramic acid + H2O → 1,6-anhydrous-N-Acetylmuramate + N-Acetyl-D-glucosamine  (cytosol)
   Genes: ECBD_2494

12. N-acetylglucosamine kinase, EC 2.7.1.59
   ATP + N-Acetyl-D-glucosamine → ADP + N-Acetyl-D-glucosamine 6-phosphate + H+  (cytosol)
   Genes: nagK

13. 1,6-anhydrous-N-Acetylmuramate kinase
   ATP + H2O + 1,6-anhydrous-N-Acetylmuramate → ADP + N-acetylmuramate 6-phosphate + H+  (cytosol)
   Genes: ECBD_2003

14. GlcNAc-anhMurNAc tripeptide transport in via proton symport (periplasm)
   H+ [periplasm] + N-Acetyl-D-glucosamine(anhydrous)N-Acetylmuramyl-tripeptide [periplasm] → N-Acetyl-D-glucosamine(anhydrous)N-Acetylmuramyl-tripeptide [cytosol] + H+ [cytosol]
   Genes: ECBD_3225

15. N-Acetyl-D-glucosamine(anhydrous)N-Acetylmuramyl-tripeptide amidase
   H2O + N-Acetyl-D-glucosamine(anhydrous)N-Acetylmuramyl-tripeptide → N-Acetyl-D-glucosamine(anhydrous)N-Acetylmuramic acid + L-alanine-D-glutamate-meso-2,6-diaminoheptanedioate  (cytosol)
   Genes: ECBD_3509

16. N-Acetyl-D-glucosamine(anhydrous)N-Acetylmuramyl-tripeptide beta -1,4-N-acetylglucosaminidase
   H2O + N-Acetyl-D-glucosamine(anhydrous)N-Acetylmuramyl-tripeptide → N-Acetyl-D-glucosamine + 1,6-anhydrous-N-Acetylmuramyl-tripeptide  (cytosol)
   Genes: ECBD_2494

17. Anhydrous-N-Acetylmuramyl-tripeptide amidase
   1,6-anhydrous-N-Acetylmuramyl-tripeptide + H2O → 1,6-anhydrous-N-Acetylmuramate + L-alanine-D-glutamate-meso-2,6-diaminoheptanedioate  (cytosol)
   Genes: ECBD_3509

18. N-Acetyl-D-glucosamine(anhydrous)N-Acetylmuramyl-tetrapeptide amidase (periplasm)
   H2O + N-Acetyl-D-glucosamine(anhydrous)N-Acetylmuramyl-tetrapeptide → L-alanine-D-glutamate-meso-2,6-diaminoheptanedioate-D-alanine + N-Acetyl-D-glucosamine(anhydrous)N-Acetylmuramic acid  (periplasm)
   Genes: ECBD_1247 or ECBD_0908 or ECBD_3865

19. Tetrapeptide L,D-carboxypeptidase (periplasm)
   L-alanine-D-glutamate-meso-2,6-diaminoheptanedioate-D-alanine + H2O → D-Alanine + L-alanine-D-glutamate-meso-2,6-diaminoheptanedioate  (periplasm)

20. Tetrapeptide (LalaDgluMdapDala) transport via ABC system (periplasm)
   ATP [cytosol] + L-alanine-D-glutamate-meso-2,6-diaminoheptanedioate-D-alanine [periplasm] + H2O [cytosol] → L-alanine-D-glutamate-meso-2,6-diaminoheptanedioate-D-alanine [cytosol] + ADP [cytosol] + Phosphate [cytosol] + H+ [cytosol]
   Genes: ECBD_2379 and ECBD_2378 and ECBD_2377 and ECBD_2376 and ECBD_2375

21. Tetrapeptide L,D-carboxypeptidase
   H2O + L-alanine-D-glutamate-meso-2,6-diaminoheptanedioate-D-alanine → L-alanine-D-glutamate-meso-2,6-diaminoheptanedioate + D-Alanine  (cytosol)
   Genes: ECBD_2430

22. UDP-N-acetylmuramate:L-alanyl-gamma-D-glutamyl-meso-diaminopimelate-D-alanine ligase
   ATP + L-alanine-D-glutamate-meso-2,6-diaminoheptanedioate-D-alanine + UDP-N-acetylmuramate → H+ + UDP-N-acetylmuramoyl-L-alanyl-D-gamma-glutamyl-meso-2,6-diaminopimelate-D-alanine + ADP + Phosphate  (cytosol)
   Genes: ECBD_3801

23. UDP-N-acetylmuramoyl-L-alanyl-D-gamma-glutamyl-meso-2,6-diaminopimelate-D-alanine L,D-carboxypeptidase
   H2O + UDP-N-acetylmuramoyl-L-alanyl-D-gamma-glutamyl-meso-2,6-diaminopimelate-D-alanine → UDP-N-acetylmuramoyl-L-alanyl-D-gamma-glutamyl-meso-2,6-diaminopimelate + D-Alanine  (cytosol)
   Genes: ECBD_2430

24. N-Acetyl-D-glucosamine(anhydrous)N-Acetylmuramyl-tetrapeptide L,D-carboxypeptidase (periplasmic)
   H2O + N-Acetyl-D-glucosamine(anhydrous)N-Acetylmuramyl-tetrapeptide → D-Alanine + N-Acetyl-D-glucosamine(anhydrous)N-Acetylmuramyl-tripeptide  (periplasm)

25. GlcNAc-anhMurNAc tetrapeptide transport in via proton symport (periplasm)
   N-Acetyl-D-glucosamine(anhydrous)N-Acetylmuramyl-tetrapeptide [periplasm] + H+ [periplasm] → N-Acetyl-D-glucosamine(anhydrous)N-Acetylmuramyl-tetrapeptide [cytosol] + H+ [cytosol]
   Genes: ECBD_3225

26. N-Acetyl-D-glucosamine(anhydrous)N-Acetylmuramyl-tetrapeptide amidase
   N-Acetyl-D-glucosamine(anhydrous)N-Acetylmuramyl-tetrapeptide + H2O → L-alanine-D-glutamate-meso-2,6-diaminoheptanedioate-D-alanine + N-Acetyl-D-glucosamine(anhydrous)N-Acetylmuramic acid  (cytosol)
   Genes: ECBD_3509

27. N-Acetyl-D-glucosamine(anhydrous)N-Acetylmuramyl-tetrapeptide L,D-carboxypeptidase
   N-Acetyl-D-glucosamine(anhydrous)N-Acetylmuramyl-tetrapeptide + H2O → D-Alanine + N-Acetyl-D-glucosamine(anhydrous)N-Acetylmuramyl-tripeptide  (cytosol)
   Genes: ECBD_2430

28. N-Acetyl-D-glucosamine(anhydrous)N-Acetylmuramyl-tetrapeptide beta -1,4-N-acetylglucosaminidase
   N-Acetyl-D-glucosamine(anhydrous)N-Acetylmuramyl-tetrapeptide + H2O → 1,6-anhydrous-N-Acetylmuramyl-tetrapeptide + N-Acetyl-D-glucosamine  (cytosol)
   Genes: ECBD_2494

29. Anhydrous-N-Acetylmuramyl-tetrapeptide amidase
   1,6-anhydrous-N-Acetylmuramyl-tetrapeptide + H2O → 1,6-anhydrous-N-Acetylmuramate + L-alanine-D-glutamate-meso-2,6-diaminoheptanedioate-D-alanine  (cytosol)
   Genes: ECBD_3509

30. Anhydrous-N-Acetylmuramyl-tetrapeptide L,D-carboxypeptidase
   H2O + 1,6-anhydrous-N-Acetylmuramyl-tetrapeptide → 1,6-anhydrous-N-Acetylmuramyl-tripeptide + D-Alanine  (cytosol)
   Genes: ECBD_2430

31. Murein D,D-endopeptidase (murein5px4p) (periplasm)
   two disacharide linked murein units, pentapeptide crosslinked tetrapeptide (A2pm->D-ala) (middle of chain) + H2O → two linked disacharide pentapeptide and tetrapeptide murein units (uncrosslinked, middle of chain)  (periplasm)
   Genes: ECBD_0560 or ECBD_1331 or ECBD_1524

32. Murein D,D-endopeptidase (murein4px4px4p) (periplasm)
   three disacharide linked murein units (tetrapeptide crosslinked tetrapeptide (A2pm->D-ala) & tetrapeptide corsslinked tetrapeptide (A2pm->D-ala)) (middle of chain) + H2O → three disacharide linked murein units (tetrapeptide crosslinked tetrapeptide (A2pm->D-ala), one uncrosslinked tetrapaptide) (middle of chain)  (periplasm)
   Genes: ECBD_0560 or ECBD_1331 or ECBD_1524

33. Murein lytic transglycosylase (murein4px4p4p) (periplasm)
   three disacharide linked murein units (tetrapeptide crosslinked tetrapeptide (A2pm->D-ala), one uncrosslinked tetrapaptide) (middle of chain) → N-Acetyl-D-glucosamine(anhydrous)N-Acetylmuramyl-tetrapeptide + two disacharide linked murein units, tetrapeptide corsslinked tetrapeptide (A2pm->D-ala) (middle of chain)  (periplasm)
   Genes: ECBD_1024 or ECBD_2429 or ECBD_0776 or ECBD_1126 or ECBD_3628 or ECBD_0909

34. Murein D,D-endopeptidase (murein4px4p) (periplasm)
   two disacharide linked murein units, tetrapeptide corsslinked tetrapeptide (A2pm->D-ala) (middle of chain) + H2O → two linked disacharide tetrapeptide murein units (uncrosslinked, middle of chain)  (periplasm)
   Genes: ECBD_0560 or ECBD_1331 or ECBD_1524

35. Murein lytic transglycosylase (murein4p4p) (periplasm)
   two linked disacharide tetrapeptide murein units (uncrosslinked, middle of chain) → 2 N-Acetyl-D-glucosamine(anhydrous)N-Acetylmuramyl-tetrapeptide  (periplasm)
   Genes: ECBD_1126 or ECBD_0776 or ECBD_3628 or ECBD_0909 or ECBD_1024 or ECBD_2429

36. Murein L,D-endopeptidase (murein3px3p) (periplasm)
   H2O + two disacharide linked murein units, tripeptide crosslinked tripeptide (A2pm->A2pm) (middle of chain) → two linked disacharide tripeptide murein units (uncrosslinked, middle of chain)  (periplasm)

37. Murein lytic transglycosylase (murein3p3p) (periplasm)
   two linked disacharide tripeptide murein units (uncrosslinked, middle of chain) → 2 N-Acetyl-D-glucosamine(anhydrous)N-Acetylmuramyl-tripeptide  (periplasm)
   Genes: ECBD_2429 or ECBD_0776 or ECBD_1126 or ECBD_3628 or ECBD_0909 or ECBD_1024

38. Murein L,D-endopeptidase (murein5px3p) (periplasm)
   two disacharide linked murein units, pentapeptide corsslinked tripeptide (A2pm->A2pm) (middle of chain) + H2O → two linked disacharide pentapeptide and tripeptide murein units (uncrosslinked, middle of chain)  (periplasm)

Genes: ECBD_2287, ECBD_2378, ECBD_2377, ECBD_2376, ECBD_2375, ECBD_2430, ECBD_2379, nagK, ECBD_3509, ECBD_1247, ECBD_0908, ECBD_3865, ECBD_2494, ECBD_3225, ECBD_2151, ECBD_2292, ECBD_2003, ECBD_2291, ECBD_3384, ECBD_0560, ECBD_1331, ECBD_1524, ECBD_1126, ECBD_0776, ECBD_3628, ECBD_0909, ECBD_1024, ECBD_2429, ECBD_3801

Subsystem: Murein Recycling